One subsystem of CfelisWinnie (maureencarey/paradigm), a genome-scale metabolic model of an organism or community that the file does not name: 11 reactions and 7 genes.
The model file names no subsystems; reactions are grouped by the subsystem or pathway that their identifiers have in BiGG, VMH, KEGG or MetaCyc, so a group may be only a fragment of its pathway.

1. Dolichyl-diphosphooligosaccharide-protein glycotransferase
   Asn X Ser FSLASH Thr l + PP-Dol(-a1)GlcNAc(4-b1)GlcNAc(4-b1)Man[(6-a1)Man[(6-a1)Man(2-a1)Man](3-a1)Man(2-a1)Man](3-a1)Man(2-a1)Man(2-a1)Man(3-a1)Glc(3-a1)Glc(2-a1)Glc => Asn(-b1)GlcNAc(4-b1)GlcNAc(4-b1)Man[(6-a1)Man[(6-a1)Man(2-a1)Man](3-a1)Man(2-a1)Man](3-a1)Man(2-a1)Man(2-a1)Man(3-a1)Glc(3-a1)Glc(2-a1)Glc + Dolichyl diphosphate + 3 H+  (cytosol)
   Genes: CF001242.mRNA-p1 [CF001242_._mRNA-p1]

2. Chitobiosyldiphosphodolichol beta-mannosyltransferase
   PP-Dol(-a1)GlcNAc(4-b1)GlcNAc + GDP-D-mannose => PP-Dol(-a1)GlcNAc(4-b1)GlcNAc(4-b1)Man + GDP + H+  (cytosol)
   Genes: CF004094.mRNA-p1 [CF004094_._mRNA-p1]

3. Alpha-1,3-mannosyltransferase (doldpglcnacglcnacmanman)
   PP-Dol(-a1)GlcNAc(4-b1)GlcNAc(4-b1)Man + GDP-D-mannose => PP-Dol(-a1)GlcNAc(4-b1)GlcNAc(4-b1)Man(3-a1)Man + GDP + H+  (cytosol)
   Genes: CF000857.mRNA-p1 [CF000857_._mRNA-p1]

4. Alpha-1,6-mannosyltransferase (doldpglcnacglcnacman(man)man)
   PP-Dol(-a1)GlcNAc(4-b1)GlcNAc(4-b1)Man(3-a1)Man + GDP-D-mannose => PP-Dol(-a1)GlcNAc(4-b1)GlcNAc(4-b1)Man[(6-a1)Man](3-a1)Man + GDP + H+  (cytosol)
   Genes: CF000857.mRNA-p1 [CF000857_._mRNA-p1]

5. Alpha-1,2-mannosyltransferase (doldpglcnacglcnacman(man)manman)
   PP-Dol(-a1)GlcNAc(4-b1)GlcNAc(4-b1)Man[(6-a1)Man](3-a1)Man + GDP-D-mannose => PP-Dol(-a1)GlcNAc(4-b1)GlcNAc(4-b1)Man[(6-a1)Man](3-a1)Man(2-a1)Man + GDP + H+  (cytosol)
   Genes: CF000857.mRNA-p1 [CF000857_._mRNA-p1]

6. Alpha-1,2-mannosyltransferase (doldpglcnacglcnacman(man)manmanman)
   PP-Dol(-a1)GlcNAc(4-b1)GlcNAc(4-b1)Man[(6-a1)Man](3-a1)Man(2-a1)Man + GDP-D-mannose => PP-Dol(-a1)GlcNAc(4-b1)GlcNAc(4-b1)Man[(6-a1)Man](3-a1)Man(2-a1)Man(2-a1)Man + GDP + H+  (cytosol)
   Genes: CF000857.mRNA-p1 [CF000857_._mRNA-p1]

7. Alpha-1,2-mannosyltransferase (doldpglcnacglcnacman(man(manman)manman)manmanman)
   PP-Dol(-a1)GlcNAc(4-b1)GlcNAc(4-b1)Man[(6-a1)Man[(6-a1)Man](3-a1)Man(2-a1)Man](3-a1)Man(2-a1)Man(2-a1)Man + Dolichyl phosphate D mannose => PP-Dol(-a1)GlcNAc(4-b1)GlcNAc(4-b1)Man[(6-a1)Man[(6-a1)Man(2-a1)Man](3-a1)Man(2-a1)Man](3-a1)Man(2-a1)Man(2-a1)Man + Dolichol phosphate C15H27O4P + H+  (cytosol)
   Genes: CF000857.mRNA-p1 [CF000857_._mRNA-p1]

8. UDP-GlcNAc:dolichyl-phosphate N-acetylglucosaminephosphotransferase
   Dolichol phosphate C15H27O4P + 2 H+ + UDP-N-acetyl-D-glucosamine => PP-Dol(-a1)GlcNAc + UMP  (cytosol)
   Genes: CF000673.mRNA-p1 [CF000673_._mRNA-p1]

9. UDP-GlcNAc:dolichyl-pyrophosphoryl-GlcNAc GlcNAc transferase
   PP-Dol(-a1)GlcNAc + UDP-N-acetyl-D-glucosamine => PP-Dol(-a1)GlcNAc(4-b1)GlcNAc + H+ + UDP  (cytosol)
   Genes: CF001791.mRNA-p1 [CF001791_._mRNA-p1] or CF002639.mRNA-p1 [CF002639_._mRNA-p1]

10. Dolichyl-phosphate beta-D-mannosyltransferase
   Dolichol phosphate C15H27O4P + GDP-D-mannose => Dolichyl phosphate D mannose + GDP  (cytosol)
   Genes: CF002720.mRNA-p1 [CF002720_._mRNA-p1]

11. Alpha-1,2-mannosyltransferase (doldpglcnacglcnacman(manmanman)manmanman)
   PP-Dol(-a1)GlcNAc(4-b1)GlcNAc(4-b1)Man[(6-a1)Man(3-a1)Man](3-a1)Man(2-a1)Man(2-a1)Man + Dolichyl phosphate D mannose => PP-Dol(-a1)GlcNAc(4-b1)GlcNAc(4-b1)Man[(6-a1)Man(3-a1)Man(2-a1)Man](3-a1)Man(2-a1)Man(2-a1)Man + Dolichol phosphate C15H27O4P + H+  (cytosol)
   Genes: CF000857.mRNA-p1 [CF000857_._mRNA-p1]

Genes: CF004094.mRNA-p1, CF000857.mRNA-p1, CF000673.mRNA-p1, CF001791.mRNA-p1, CF002639.mRNA-p1, CF001242.mRNA-p1, CF002720.mRNA-p1

Subsystem: N-Glycan biosynthesis